One subsystem of AGORA2 Mycobacterium abscessus 3A 0122 R, a genome-scale metabolic model of Mycobacterium abscessus 3A 0122 R, version 2.01: 18 reactions and 6 genes.
Reactions are grouped by the subsystem they have in other AGORA2 strains.

1. Hydrolysis of L-alanyl-L-aspartate, EC 3.4.11.23
   L-alanyl-L-aspartate + H2O <-> L-alanine + L-aspartate  (cytoplasm)
   Genes: HJ87_RS06140 or HJ87_RS09515 or HJ87_RS24470 or HJ87_RS0125615 or HJ87_RS11150 or HJ87_RS17130

2. Hydrolysis of L-alanyl-L-glutamine, EC 3.4.11.23
   L-alanyl-L-glutamine + H2O <-> L-alanine + L-glutamine  (cytoplasm)
   Genes: HJ87_RS24470 or HJ87_RS09515 or HJ87_RS06140 or HJ87_RS0125615 or HJ87_RS11150 or HJ87_RS17130

3. Hydrolysis of L-alanyl-L-glutamate, EC 3.4.11.23
   L-alanyl-L-glutamate + H2O <-> L-alanine + L-glutamate  (cytoplasm)
   Genes: HJ87_RS09515 or HJ87_RS24470 or HJ87_RS06140 or HJ87_RS0125615 or HJ87_RS11150 or HJ87_RS17130

4. Hydrolysis of L-alanylglycine, EC 3.4.11.23
   L-alanylglycine + H2O <-> L-alanine + Glycine  (cytoplasm)
   Genes: HJ87_RS06140 or HJ87_RS24470 or HJ87_RS09515 or HJ87_RS0125615 or HJ87_RS11150 or HJ87_RS17130

5. Hydrolysis of L-alanyl-L-histidine, EC 3.4.11.23
   L-alanyl-L-histidine + H2O <-> L-alanine + L-histidine  (cytoplasm)
   Genes: HJ87_RS06140 or HJ87_RS09515 or HJ87_RS24470 or HJ87_RS0125615 or HJ87_RS11150 or HJ87_RS17130

6. Hydrolysis of L-alanyl-L-leucine, EC 3.4.11.23
   L-alanyl-L-leucine + H2O <-> L-alanine + L-leucine  (cytoplasm)
   Genes: HJ87_RS24470 or HJ87_RS09515 or HJ87_RS06140 or HJ87_RS0125615 or HJ87_RS11150 or HJ87_RS17130

7. Hydrolysis of L-alanyl-L-threonine, EC 3.4.11.23
   L-alanyl-L-threonine + H2O <-> L-alanine + L-threonine  (cytoplasm)
   Genes: HJ87_RS06140 or HJ87_RS09515 or HJ87_RS24470 or HJ87_RS0125615 or HJ87_RS11150 or HJ87_RS17130

8. Hydrolysis of L-methionyl-L-alanine, EC 3.4.11.23
   H2O + L-methionyl-L-alanine <-> L-alanine + L-methionine  (cytoplasm)
   Genes: HJ87_RS24470 or HJ87_RS09515 or HJ87_RS06140 or HJ87_RS0125615 or HJ87_RS11150 or HJ87_RS17130

9. Hydrolysis of Glycyl-L-methionine, EC 3.4.11.23
   Glycyl-L-methionine + H2O <-> Glycine + L-methionine  (cytoplasm)
   Genes: HJ87_RS09515 or HJ87_RS24470 or HJ87_RS06140 or HJ87_RS0125615 or HJ87_RS11150 or HJ87_RS17130

10. Hydrolysis of Glycyl-L-asparagine, EC 3.4.11.23
   Glycyl-L-asparagine + H2O <-> L-asparagine + Glycine  (cytoplasm)
   Genes: HJ87_RS09515 or HJ87_RS24470 or HJ87_RS06140 or HJ87_RS0125615 or HJ87_RS11150 or HJ87_RS17130

11. Hydrolysis of Glycyl-L-aspartate, EC 3.4.11.23
   Glycyl-L-aspartate + H2O <-> L-aspartate + Glycine  (cytoplasm)
   Genes: HJ87_RS06140 or HJ87_RS24470 or HJ87_RS09515 or HJ87_RS0125615 or HJ87_RS11150 or HJ87_RS17130

12. Hydrolysis of Glycyl-L-glutamine, EC 3.4.11.23
   Glycyl-L-glutamine + H2O <-> L-glutamine + Glycine  (cytoplasm)
   Genes: HJ87_RS09515 or HJ87_RS24470 or HJ87_RS06140 or HJ87_RS0125615 or HJ87_RS11150 or HJ87_RS17130

13. Hydrolysis of Glycyl-L-glutamate, EC 3.4.11.23
   Glycyl-L-glutamate + H2O <-> L-glutamate + Glycine  (cytoplasm)
   Genes: HJ87_RS09515 or HJ87_RS24470 or HJ87_RS06140 or HJ87_RS0125615 or HJ87_RS11150 or HJ87_RS17130

14. Hydrolysis of Glycylleucine, EC 3.4.11.2
   Glycylleucine + H2O <-> Glycine + L-leucine  (cytoplasm)
   Genes: HJ87_RS06140 or HJ87_RS24470 or HJ87_RS09515 or HJ87_RS0125615 or HJ87_RS11150 or HJ87_RS17130

15. Hydrolysis of Glycylphenylalanine, EC 3.4.11.2
   Glycylphenylalanine + H2O <-> Glycine + L-phenylalanine  (cytoplasm)
   Genes: HJ87_RS24470 or HJ87_RS09515 or HJ87_RS06140 or HJ87_RS0125615 or HJ87_RS11150 or HJ87_RS17130

16. Hydrolysis of Prolylglycine, EC 3.4.13.18
   Glycylproline + H2O <-> Glycine + L-proline  (cytoplasm)
   Genes: HJ87_RS06140 or HJ87_RS24470 or HJ87_RS09515 or HJ87_RS0125615 or HJ87_RS11150 or HJ87_RS17130

17. Hydrolysis of Glycyl-L-tyrosine, EC 3.4.11.23
   Glycyl-L-tyrosine + H2O <-> Glycine + L-tyrosine  (cytoplasm)
   Genes: HJ87_RS06140 or HJ87_RS24470 or HJ87_RS09515 or HJ87_RS0125615 or HJ87_RS11150 or HJ87_RS17130

18. Gly-Cys aminopeptidase
   Gly-Cys + H2O -> L-cysteine + Glycine  (cytoplasm)
   Genes: HJ87_RS09515 or HJ87_RS24470 or HJ87_RS06140 or HJ87_RS0125615 or HJ87_RS11150 or HJ87_RS17130

Subsystem: Peptide metabolism